Pathway: Biosynthesis of secondary metabolites - Ceratitis capitata (Mediterranean fruit fly) (part 2 of 2)
KEGG pathway ccat01110
Organism: Ceratitis capitata (Mediterranean fruit fly) (Eukaryotes > Animals > Insects > Diptera)
The steps and any description are KEGG's general ones. This genome's genes are matched to them by orthology.
Only part of this genome's gene assignments is listed here.

Further reactions:
Phosphatidylcholine <=> (9Z,12Z,15Z)-Octadecatrienoic acid. Phosphatidylcholine + H2O <=> 1-Acyl-sn-glycero-3-phosphocholine + (9Z,12Z,15Z)-Octadecatrienoic acid (R07859, EC 3.1.1.4). Catalysed by secretory phospholipase A2: 101449271, GXIVsPLA2 (101453660), sPLA2 (101455086), GIIIspla2 (101455906), 101456156; calcium-independent phospholipase A2: iPLA2-VIA (101457315).
Phosphatidylethanolamine <=> 1,2-Diacyl-sn-glycerol. Phosphatidylethanolamine + H2O <=> 1,2-Diacyl-sn-glycerol + Ethanolamine phosphate (R02052, EC 3.1.4.62). Catalysed by ceramide phosphoethanolamine synthase / phosphatidylethanolamine phospholipase C: SMSr (101455511).
Phosphatidylethanolamine <=> 1,2-Diacyl-sn-glycerol. CDP-ethanolamine + 1,2-Diacyl-sn-glycerol <=> CMP + Phosphatidylethanolamine (R02057, EC 2.7.8.1). Catalysed by ethanolaminephosphotransferase: 101450252, bbc (101450639), 101456417.
ADP <=> ATP. ATP + NDP <=> ADP + Nucleoside triphosphate (R00331, EC 2.7.4.6). Catalysed by nucleoside-diphosphate kinase: awd (101448719), 101451262, nmdyn-D6 (101456310), nmdyn-D7 (101456611), 101457246.
L-Ornithine <=> L-Glutamate 5-semialdehyde. L-Ornithine + 2-Oxoglutarate <=> L-Glutamate 5-semialdehyde + L-Glutamate (R00667, EC 2.6.1.13). Catalysed by ornithine--oxo-acid transaminase: Oat (101461171).
L-Glutamate 5-semialdehyde <=> L-Glutamyl 5-phosphate. L-Glutamate 5-semialdehyde + Orthophosphate + NADP+ <=> L-Glutamyl 5-phosphate + NADPH + H+ (R03313, EC 1.2.1.41). Catalysed by delta-1-pyrroline-5-carboxylate synthetase: P5CS.
L-Ornithine <=> Putrescine. L-Ornithine <=> Putrescine + CO2 (R00670, EC 4.1.1.17). Catalysed by ornithine decarboxylase: 101452772.
S-Adenosylmethioninamine + Putrescine <=> Spermidine. S-Adenosylmethioninamine + Putrescine <=> 5'-Methylthioadenosine + Spermidine (R01920, EC 2.5.1.16). Catalysed by spermidine synthase: SpdS (101460478).
sn-Glycerol 3-phosphate <=> Glycerone phosphate. sn-Glycerol 3-phosphate + NAD+ <=> Glycerone phosphate + NADH + H+ (R00842, EC 1.1.1.8). Catalysed by glycerol-3-phosphate dehydrogenase (NAD+): Gpdh1 (101455865).
sn-Glycerol 3-phosphate <=> Glycerone phosphate. sn-Glycerol 3-phosphate + FAD <=> Glycerone phosphate + FADH2 (R00848, EC 1.1.5.3). Catalysed by glycerol-3-phosphate dehydrogenase: Gpo1 (101453339).
sn-Glycerol 3-phosphate <=> 1-Acyl-sn-glycerol 3-phosphate. sn-Glycerol 3-phosphate + Acyl-CoA <=> 1-Acyl-sn-glycerol 3-phosphate + CoA (R00851, EC 2.3.1.15). Catalysed by glycerol-3-phosphate O-acyltransferase 1/2: mino (101454816); glycerol-3-phosphate O-acyltransferase 3/4: Gpat4 (101462364).
D-Ribulose 5-phosphate <=> D-Xylulose 5-phosphate (R01529, EC 5.1.3.1). Catalysed by ribulose-phosphate 3-epimerase: Rpe (105664417).
4-Hydroxy-3-polyprenylbenzoate <=> 3,4-Dihydroxy-5-polyprenylbenzoate. 4-Hydroxy-3-polyprenylbenzoate + 2 Reduced [2Fe-2S] ferredoxin + Oxygen + 2 H+ <=> 3,4-Dihydroxy-5-polyprenylbenzoate + 2 Oxidized [2Fe-2S] ferredoxin + H2O (R08770, EC 1.14.15.45). Catalysed by 4-hydroxy-3-polyprenylbenzoate 5-hydroxylase / 2-methoxy-6-polyprenylphenol 4-hydroxylase: Coq6 (101458940).
3,4-Dihydroxy-5-polyprenylbenzoate <=> 3-Methoxy-4-hydroxy-5-polyprenylbenzoate. 3,4-Dihydroxy-5-polyprenylbenzoate + S-Adenosyl-L-methionine <=> 3-Methoxy-4-hydroxy-5-polyprenylbenzoate + S-Adenosyl-L-homocysteine (R08771, EC 2.1.1.114). Catalysed by polyprenyldihydroxybenzoate methyltransferase / 3-demethylubiquinol 3-O-methyltransferase: 101449981, Coq3 (101455379).
3-Methoxy-4-hydroxy-5-polyprenylbenzoate <=> 2-Polyprenyl-6-methoxyphenol. 3-Methoxy-4-hydroxy-5-polyprenylbenzoate <=> 2-Polyprenyl-6-methoxyphenol + CO2 (R08772, EC 4.1.1.130). Catalysed by 4-hydroxy-3-methoxy-5-polyprenylbenzoate decarboxylase: Coq4 (101451342).
2-Polyprenyl-6-methoxyphenol <=> 2-Polyprenyl-6-methoxy-1,4-benzoquinone. 2-Polyprenyl-6-methoxyphenol + Oxygen <=> 2-Polyprenyl-6-methoxy-1,4-benzoquinone + H2O (R08773, EC 1.14.13.-). Catalysed by 4-hydroxy-3-polyprenylbenzoate 5-hydroxylase / 2-methoxy-6-polyprenylphenol 4-hydroxylase: Coq6.
2-Polyprenyl-6-methoxy-1,4-benzoquinone <=> 2-Polyprenyl-3-methyl-6-methoxy-1,4-benzoquinone. 2-Polyprenyl-6-methoxy-1,4-benzoquinone + S-Adenosyl-L-methionine <=> 2-Polyprenyl-3-methyl-6-methoxy-1,4-benzoquinone + S-Adenosyl-L-homocysteine (R08774). Catalysed by 2-methoxy-6-polyprenyl-1,4-benzoquinol methylase: Coq5.
2-Polyprenyl-3-methyl-6-methoxy-1,4-benzoquinone <=> 2-Polyprenyl-3-methyl-5-hydroxy-6-methoxy-1,4-benzoquinone. 2-Polyprenyl-3-methyl-6-methoxy-1,4-benzoquinone + Reduced acceptor + Oxygen <=> 2-Polyprenyl-3-methyl-5-hydroxy-6-methoxy-1,4-benzoquinone + Acceptor + H2O (R08775, EC 1.14.13.-). Catalysed by 3-demethoxyubiquinol 3-hydroxylase: Coq7.
2-Polyprenyl-3-methyl-5-hydroxy-6-methoxy-1,4-benzoquinone <=> Ubiquinone. 2-Polyprenyl-3-methyl-5-hydroxy-6-methoxy-1,4-benzoquinone + S-Adenosyl-L-methionine <=> Ubiquinone + S-Adenosyl-L-homocysteine (R08781, EC 2.1.1.64). Catalysed by polyprenyldihydroxybenzoate methyltransferase / 3-demethylubiquinol 3-O-methyltransferase: 101449981, Coq3.
2-Polyprenyl-3-methyl-6-methoxy-1,4-benzoquinone <=> 2-Polyprenyl-3-methyl-5-hydroxy-6-methoxy-1,4-benzoquinone. 2-Polyprenyl-3-methyl-6-methoxy-1,4-benzoquinone + NADH + Oxygen <=> 2-Polyprenyl-3-methyl-5-hydroxy-6-methoxy-1,4-benzoquinone + NAD+ + H2O (R13408, EC 1.14.13.253). Catalysed by 3-demethoxyubiquinone 3-hydroxylase (NADH): Coq7.
D-Fructose 6-phosphate <=> D-Fructose 1,6-bisphosphate. ATP + D-Fructose 6-phosphate <=> ADP + D-Fructose 1,6-bisphosphate (R00756, EC 2.7.1.11). Catalysed by 6-phosphofructokinase 1: 101458177, Pfk (101463030).
D-Fructose 1,6-bisphosphate <=> Glycerone phosphate + D-Glyceraldehyde 3-phosphate (R01068, EC 4.1.2.13). Catalysed by fructose-bisphosphate aldolase, class I: Ald1 (101451376), 101451912.
D-Glyceraldehyde 3-phosphate <=> Glycerone phosphate (R01015, EC 5.3.1.1). Catalysed by triosephosphate isomerase (TIM): Tpi (101459801).
D-Glyceraldehyde 3-phosphate <=> 3-Phospho-D-glyceroyl phosphate. D-Glyceraldehyde 3-phosphate + Orthophosphate + NAD+ <=> 3-Phospho-D-glyceroyl phosphate + NADH + H+ (R01061, EC 1.2.1.12). Catalysed by glyceraldehyde 3-phosphate dehydrogenase (phosphorylating): 101460655, 101461051, Gapdh2 (105664420).
D-Glyceraldehyde 3-phosphate + D-Fructose 6-phosphate <=> D-Erythrose 4-phosphate + D-Xylulose 5-phosphate. D-Fructose 6-phosphate + D-Glyceraldehyde 3-phosphate <=> D-Erythrose 4-phosphate + D-Xylulose 5-phosphate (R01067, EC 2.2.1.1). Catalysed by transketolase: 101453958, 101454855.
D-Glyceraldehyde 3-phosphate + Sedoheptulose 7-phosphate <=> D-Xylulose 5-phosphate + D-Ribose 5-phosphate. Sedoheptulose 7-phosphate + D-Glyceraldehyde 3-phosphate <=> D-Ribose 5-phosphate + D-Xylulose 5-phosphate (R01641, EC 2.2.1.1). Catalysed by transketolase: 101453958, 101454855.
D-Ribose 5-phosphate <=> 5-Phospho-alpha-D-ribose 1-diphosphate. ATP + D-Ribose 5-phosphate <=> AMP + 5-Phospho-alpha-D-ribose 1-diphosphate (R01049, EC 2.7.6.1). Catalysed by ribose-phosphate pyrophosphokinase: Prps (101451584).
D-Ribose 5-phosphate <=> D-Ribulose 5-phosphate (R01056, EC 5.3.1.6). Catalysed by ribose 5-phosphate isomerase A: Rpi (101453168).
D-Glyceraldehyde 3-phosphate + Sedoheptulose 7-phosphate <=> D-Erythrose 4-phosphate + D-Fructose 6-phosphate. Sedoheptulose 7-phosphate + D-Glyceraldehyde 3-phosphate <=> D-Erythrose 4-phosphate + D-Fructose 6-phosphate (R08575, EC 2.2.1.2). Catalysed by transaldolase: Taldo (101453598).
D-Fructose 6-phosphate <=> D-Fructose 1,6-bisphosphate. D-Fructose 1,6-bisphosphate + H2O <=> D-Fructose 6-phosphate + Orthophosphate (R00762, EC 3.1.3.11). Catalysed by fructose-1,6-bisphosphatase I: fbp (101461643).
2-Oxoadipate <=> Glutaryl-CoA. 2-Oxoadipate + CoA + NAD+ <=> Glutaryl-CoA + CO2 + NADH + H+ (R01933, EC 1.2.1.-). Catalysed by dihydrolipoyl dehydrogenase: 101450220; 2-oxoglutarate dehydrogenase E2 component (dihydrolipoamide succinyltransferase): 101448403; 2-oxoadipate dehydrogenase E1 component: 101458616.
Glutaryl-CoA <=> Crotonoyl-CoA. Glutaryl-CoA + Electron-transferring flavoprotein <=> Crotonoyl-CoA + Reduced electron-transferring flavoprotein + CO2 (R02488, EC 1.3.8.6). Catalysed by glutaryl-CoA dehydrogenase: 101458331.
L-2-Aminoadipate 6-semialdehyde <=> N6-(L-1,3-Dicarboxypropyl)-L-lysine. N6-(L-1,3-Dicarboxypropyl)-L-lysine + NAD+ + H2O <=> L-Glutamate + L-2-Aminoadipate 6-semialdehyde + NADH + H+ (R02313, EC 1.5.1.9). Catalysed by alpha-aminoadipic semialdehyde synthase: LKRSDH (101450855).
N6-(L-1,3-Dicarboxypropyl)-L-lysine <=> L-Lysine. N6-(L-1,3-Dicarboxypropyl)-L-lysine + NADP+ + H2O <=> L-Lysine + 2-Oxoglutarate + NADPH + H+ (R00716, EC 1.5.1.8). Catalysed by alpha-aminoadipic semialdehyde synthase: LKRSDH.
L-2-Aminoadipate <=> L-2-Aminoadipate 6-semialdehyde. L-2-Aminoadipate 6-semialdehyde + NAD+ + H2O <=> L-2-Aminoadipate + NADH + H+ (R03102, EC 1.2.1.31). Catalysed by aldehyde dehydrogenase family 7 member A1: Aldh7A1.
L-2-Aminoadipate <=> L-2-Aminoadipate 6-semialdehyde. L-2-Aminoadipate 6-semialdehyde + NADP+ + H2O <=> L-2-Aminoadipate + NADPH + H+ (R03103, EC 1.2.1.31). Catalysed by aldehyde dehydrogenase family 7 member A1: Aldh7A1.
Cephalosporin C <=> (7R)-7-(5-Carboxy-5-oxopentanoyl)aminocephalosporinate. Cephalosporin C + H2O + Oxygen <=> (7R)-7-(5-Carboxy-5-oxopentanoyl)aminocephalosporinate + Ammonia + Hydrogen peroxide (R07400, EC 1.4.3.3). Catalysed by D-amino-acid oxidase: Daao2 (101458699).
S-Adenosyl-L-methionine <=> S-Adenosylmethioninamine. S-Adenosyl-L-methionine + H+ <=> S-Adenosylmethioninamine + CO2 (R00178, EC 4.1.1.50). Catalysed by S-adenosylmethionine decarboxylase: SamDC (101456974).
L-Arginine <=> Urea + L-Ornithine. L-Arginine + H2O <=> L-Ornithine + Urea (R00551, EC 3.5.3.1). Catalysed by arginase: arg (101461843).
L-Arginine <=> L-Citrulline. 2 L-Arginine + 4 Oxygen + 3 NADPH + 3 H+ <=> 2 Nitric oxide + 2 L-Citrulline + 3 NADP+ + 4 H2O (R00557, EC 1.14.13.39). Catalysed by nitric-oxide synthase, brain: Nos (101456696), 101457075.
Isocitrate <=> 2-Oxoglutarate. Isocitrate + NAD+ <=> 2-Oxoglutarate + CO2 + NADH + H+ (R00709, EC 1.1.1.41). Catalysed by isocitrate dehydrogenase (NAD+): Idh3b (101450167), Idh3a (101454269), Idh3g (101460520).
Isocitrate <=> Oxalosuccinate. Isocitrate + NADP+ <=> Oxalosuccinate + NADPH + H+ (R01899, EC 1.1.1.42). Catalysed by isocitrate dehydrogenase: Idh (101457972).
Oxalosuccinate <=> 2-Oxoglutarate. Oxalosuccinate <=> 2-Oxoglutarate + CO2 (R00268, EC 1.1.1.42). Catalysed by isocitrate dehydrogenase: Idh.
(S)-Malate <=> Fumarate. (S)-Malate <=> Fumarate + H2O (R01082, EC 4.2.1.2). Catalysed by fumarate hydratase, class II: 101450355.
D-Glucose 1-phosphate <=> alpha-D-Glucose 6-phosphate (R00959, EC 5.4.2.2). Catalysed by phosphoglucomutase: Pgm1 (101449044), 101449565, Pgm2a (101455901).
alpha-D-Glucose 6-phosphate <=> beta-D-Glucose 6-phosphate (R02739, EC 5.1.3.15, 5.3.1.9). Catalysed by glucose-6-phosphate 1-epimerase: 101463510; glucose-6-phosphate isomerase: Pgi (101453773).
beta-D-Glucose 6-phosphate <=> D-Glucono-1,5-lactone 6-phosphate. beta-D-Glucose 6-phosphate + NADP+ <=> D-Glucono-1,5-lactone 6-phosphate + NADPH + H+ (R02736, EC 1.1.1.363, 1.1.1.49). Catalysed by glucose-6-phosphate 1-dehydrogenase: Zw (101453374).
D-Glucono-1,5-lactone 6-phosphate <=> 6-Phospho-D-gluconate. D-Glucono-1,5-lactone 6-phosphate + H2O <=> 6-Phospho-D-gluconate (R02035, EC 3.1.1.31). Catalysed by 6-phosphogluconolactonase: 101448493.
6-Phospho-D-gluconate <=> D-Ribulose 5-phosphate. 6-Phospho-D-gluconate + NADP+ <=> D-Ribulose 5-phosphate + CO2 + NADPH + H+ (R01528, EC 1.1.1.44). Catalysed by 6-phosphogluconate dehydrogenase: Pgd (101451876).
6-Phospho-D-gluconate <=> D-Ribulose 5-phosphate. 6-Phospho-D-gluconate + NAD+ <=> D-Ribulose 5-phosphate + CO2 + NADH + H+ (R10221, EC 1.1.1.343). Catalysed by 6-phosphogluconate dehydrogenase: Pgd.
beta-D-Glucose 6-phosphate <=> D-Glucono-1,5-lactone 6-phosphate. beta-D-Glucose 6-phosphate + NAD+ <=> D-Glucono-1,5-lactone 6-phosphate + NADH + H+ (R10907, EC 1.1.1.363). Catalysed by glucose-6-phosphate 1-dehydrogenase: Zw.
alpha-D-Glucose 6-phosphate <=> beta-D-Fructose 6-phosphate (R02740, EC 5.3.1.9). Catalysed by glucose-6-phosphate isomerase: Pgi.
alpha-D-Glucose 6-phosphate <=> D-Fructose 6-phosphate (R13199, EC 5.3.1.9). Catalysed by glucose-6-phosphate isomerase: Pgi.
D-Glucose 1-phosphate <=> D-Glucose 6-phosphate (R08639, EC 5.4.2.2). Catalysed by phosphoglucomutase: Pgm1, 101449565, Pgm2a.
D-Glucose 6-phosphate <=> D-Glucose. ATP + D-Glucose <=> ADP + D-Glucose 6-phosphate (R00299, EC 2.7.1.1). Catalysed by hexokinase: 101460574, 101460894, Hex-A (101461489).
D-Glucose <=> D-Glucono-1,5-lactone. D-Glucose + Quinone <=> D-Glucono-1,5-lactone + Hydroquinone (R00305, EC 1.1.5.9). Catalysed by glucose 1-dehydrogenase (FAD, quinone): Gld (101454164), 105664848.
D-Glucose 6-phosphate <=> D-Glucose. D-Glucose 6-phosphate + H2O <=> D-Glucose + Orthophosphate (R00303, EC 3.1.3.9). Catalysed by glucose-6-phosphatase: G6P (101455941).
D-Glucose 6-phosphate <=> D-Fructose 6-phosphate (R00771, EC 5.3.1.9). Catalysed by glucose-6-phosphate isomerase: Pgi.
D-Glucose 6-phosphate <=> 1D-myo-Inositol 3-phosphate (R07324, EC 5.5.1.4). Catalysed by myo-inositol-1-phosphate synthase: Inos (101452090).
1D-myo-Inositol 3-phosphate <=> myo-Inositol. 1D-myo-Inositol 3-phosphate + H2O <=> myo-Inositol + Orthophosphate (R01187, EC 3.1.3.25). Catalysed by myo-inositol-1(or 4)-monophosphatase: 101453989, 101461854, 101462033, 101462210, 105664664.
Starch <=> D-Glucose 1-phosphate. Starch + Orthophosphate <=> Amylose + D-Glucose 1-phosphate (R02111, EC 2.4.1.1). Catalysed by glycogen phosphorylase: 101456243; glycogen debranching enzyme: 101461022.
Starch <=> Maltose + Dextrin. Starch <=> Dextrin + Maltose (R02112, EC 3.2.1.1). Catalysed by alpha-amylase: 101448354, 101448813, 101452749, 105665524.
Maltodextrin <=> Maltose. Maltodextrin + H2O <=> Maltose (R11262, EC 3.2.1.1). Catalysed by alpha-amylase: 101448354, 101448813, 101452749, 105665524.
alpha,alpha-Trehalose <=> D-Glucose. alpha,alpha-Trehalose + H2O <=> 2 D-Glucose (R00010, EC 3.2.1.28). Catalysed by alpha,alpha-trehalase: 101456976.
Succinate <=> Succinyl-CoA. GTP + Succinate + CoA <=> GDP + Orthophosphate + Succinyl-CoA (R00432, EC 6.2.1.4). Catalysed by succinyl-CoA synthetase alpha subunit: 101449630, Scsalpha1 (101456211); succinyl-CoA synthetase beta subunit: ScsbetaA (101452277), ScsbetaG (101453640).
Succinate <=> Succinyl-CoA. ITP + Succinate + CoA <=> IDP + Orthophosphate + Succinyl-CoA (R00727, EC 6.2.1.4). Catalysed by succinyl-CoA synthetase alpha subunit: 101449630, Scsalpha1; succinyl-CoA synthetase beta subunit: ScsbetaA, ScsbetaG.
Succinate <=> Fumarate. Quinone + Succinate <=> Hydroquinone + Fumarate (R02164, EC 1.3.5.1). Catalysed by succinate dehydrogenase (ubiquinone) flavoprotein subunit: 101449669, SdhA (101453232); succinate dehydrogenase (ubiquinone) iron-sulfur subunit: SdhB (101452021), 101454842; succinate dehydrogenase (ubiquinone) cytochrome b560 subunit: SdhC (101451969); succinate dehydrogenase (ubiquinone) membrane anchor subunit: SdhD (101452349).
L-Threonine <=> Glycine. L-Threonine <=> Glycine + Acetaldehyde (R00751, EC 4.1.2.48). Catalysed by threonine aldolase: 101453943.
L-Threonine <=> 2-Oxobutanoate. L-Threonine <=> 2-Oxobutanoate + Ammonia (R00996, EC 4.3.1.19). Catalysed by threonine dehydratase: 101456362, 101458304.
Fe-coproporphyrin III <=> Coproporphyrin III. Fe-coproporphyrin III + 2 H+ <=> Coproporphyrin III + Fe2+ (R11329, EC 4.99.1.9). Catalysed by protoporphyrin/coproporphyrin ferrochelatase: FeCH.
Aminofructose 6-phosphate <=> Iminoerythrose 4-phosphate. Aminofructose 6-phosphate + D-Ribose 5-phosphate <=> Iminoerythrose 4-phosphate + Sedoheptulose 7-phosphate (R06590, EC 2.2.1.1). Catalysed by transketolase: 101453958, 101454855.
AMP <=> ADP. ATP + AMP <=> 2 ADP (R00127, EC 2.7.4.3). Catalysed by adenylate kinase: Ak1 (101450538), Ak2 (101454825); adenylate kinase: Ak6 (101449566).
AMP <=> IMP. AMP + H2O <=> IMP + Ammonia (R00181, EC 3.5.4.6). Catalysed by AMP deaminase: 101459383.
IMP <=> 1-(5'-Phosphoribosyl)-5-formamido-4-imidazolecarboxamide. IMP + H2O <=> 1-(5'-Phosphoribosyl)-5-formamido-4-imidazolecarboxamide (R01127, EC 3.5.4.10). Catalysed by phosphoribosylaminoimidazolecarboxamide formyltransferase / IMP cyclohydrolase: 101457813.
IMP <=> Xanthosine 5'-phosphate. IMP + NAD+ + H2O <=> Xanthosine 5'-phosphate + NADH + H+ (R01130, EC 1.1.1.205). Catalysed by IMP dehydrogenase: ras (101461588).
Xanthosine 5'-phosphate <=> Xanthosine. Xanthosine 5'-phosphate + H2O <=> Xanthosine + Orthophosphate (R02719, EC 3.1.3.5). Catalysed by 5'-nucleotidase: Nt5b (101449226), 101459616; 5'-nucleotidase: 101451960.
Xanthosine <=> Xanthine. Xanthosine + Orthophosphate <=> Xanthine + alpha-D-Ribose 1-phosphate (R02297, EC 2.4.2.1). Catalysed by purine-nucleoside phosphorylase: 101450664, 101450844.
AMP <=> ADP. Nucleoside triphosphate + AMP <=> NDP + ADP (R00333, EC 2.7.4.10). Catalysed by nucleoside-triphosphate--adenylate kinase: Ak3 (101462696).
L-Asparagine <=> L-Aspartate. L-Asparagine + H2O <=> L-Aspartate + Ammonia (R00485, EC 3.5.1.1). Catalysed by L-asparaginase / beta-aspartyl-peptidase: 101453055, 101462766.
Sulfate <=> Adenylyl sulfate. ATP + Sulfate <=> Diphosphate + Adenylyl sulfate (R00529, EC 2.7.7.4). Catalysed by 3'-phosphoadenosine 5'-phosphosulfate synthase: Papss (101457925).
L-Asparagine <=> L-Aspartate. ATP + L-Aspartate + L-Glutamine + H2O <=> AMP + Diphosphate + L-Asparagine + L-Glutamate (R00578, EC 6.3.5.4). Catalysed by asparagine synthase (glutamine-hydrolysing): AsnS (101448552).
N-Acetylornithine <=> L-Ornithine. N-Acetylornithine + H2O <=> Acetate + L-Ornithine (R00669, EC 3.5.1.14). Catalysed by aminoacylase: 101455350, 101455522, 101455689, 101455990.
(S)-Lactate <=> Pyruvate. (S)-Lactate + NAD+ <=> Pyruvate + NADH + H+ (R00703, EC 1.1.1.27). Catalysed by L-lactate dehydrogenase: 101452109, 101457851.
Ethanol <=> Acetaldehyde. Ethanol + NADP+ <=> Acetaldehyde + NADPH + H+ (R00746, EC 1.1.1.2). Catalysed by alcohol dehydrogenase (NADP+): 101456725, 101462488, 101462675.
Ethanol <=> Acetaldehyde. Ethanol + NAD+ <=> Acetaldehyde + NADH + H+ (R00754, EC 1.1.1.1). Catalysed by alcohol dehydrogenase: 101450497, 101453058, 101453242, 101454300, 101454481; S-(hydroxymethyl)glutathione dehydrogenase / alcohol dehydrogenase: Fdh (101450875).
5-Phosphoribosylamine <=> 5-Phospho-alpha-D-ribose 1-diphosphate. 5-Phosphoribosylamine + Diphosphate + L-Glutamate <=> L-Glutamine + 5-Phospho-alpha-D-ribose 1-diphosphate + H2O (R01072, EC 2.4.2.14). Catalysed by amidophosphoribosyltransferase: 101455395, 101457314.
L-Leucine <=> 4-Methyl-2-oxopentanoate. L-Leucine + 2-Oxoglutarate <=> 4-Methyl-2-oxopentanoate + L-Glutamate (R01090, EC 2.6.1.42). Catalysed by branched-chain amino acid aminotransferase: 101456096.
Butanoyl-CoA <=> Crotonoyl-CoA. Butanoyl-CoA + FAD <=> FADH2 + Crotonoyl-CoA (R01175, EC 1.3.3.6, 1.3.8.1, 1.3.8.7). Catalysed by acyl-CoA oxidase: 101449632, Acox57D-d, 101450357, 101452673, 101453912, Acox3, ACOX1; butyryl-CoA dehydrogenase: Arc42 (101449215); acyl-CoA dehydrogenase: Mcad (101455636); short-chain 2-methylacyl-CoA dehydrogenase: 101448771.
alpha-D-Glucose <=> beta-D-Glucose (R01602, EC 5.1.3.3). Catalysed by aldose 1-epimerase: 101448778, 101448967.
beta-D-Glucose <=> beta-D-Glucose 6-phosphate. ATP + beta-D-Glucose <=> ADP + beta-D-Glucose 6-phosphate (R01600, EC 2.7.1.1). Catalysed by hexokinase: 101460574, 101460894, Hex-A.
beta-D-Glucose <=> beta-D-Glucose 6-phosphate. beta-D-Glucose + ADP <=> beta-D-Glucose 6-phosphate + AMP (R09086, EC 2.7.1.147). Catalysed by ADP-dependent glucokinase: 101449437.
alpha-D-Glucose <=> alpha-D-Glucose 6-phosphate. ATP + alpha-D-Glucose <=> ADP + alpha-D-Glucose 6-phosphate (R01786, EC 2.7.1.1). Catalysed by hexokinase: 101460574, 101460894, Hex-A.
2-Hexaprenyl-3-methyl-5-hydroxy-6-methoxy-1,4-benzoquinone <=> Ubiquinone-6. 2-Hexaprenyl-3-methyl-5-hydroxy-6-methoxy-1,4-benzoquinone + S-Adenosyl-L-methionine <=> Ubiquinone-6 + S-Adenosyl-L-homocysteine (R02175, EC 2.1.1.64). Catalysed by polyprenyldihydroxybenzoate methyltransferase / 3-demethylubiquinol 3-O-methyltransferase: 101449981, Coq3.
Bilirubin <=> Bilirubin beta-diglucuronide. 2 UDP-glucuronate + Bilirubin <=> 2 UDP + Bilirubin beta-diglucuronide (R02389, EC 2.4.1.17). Catalysed by glucuronosyltransferase: Ugt317A1 (101448849), 101450646, 101450822, 101451322, 101451511, 101453533, 101453883, Ugt36A1 (101453935), 101455794, 101457723, 101458712, 101460759, 101461615, Ugt301D1 (101462823), Ugt316A1 (101463437).
Bilirubin beta-diglucuronide <=> D-Urobilinogen. Bilirubin beta-diglucuronide + 2 H2O + 3 Reduced acceptor <=> D-Urobilinogen + 2 D-Glucuronate + 3 Acceptor (R04979, EC 3.2.1.31). Catalysed by beta-glucuronidase: 101450292, 101451305.
Bilirubin <=> Biliverdin. Bilirubin + NAD+ <=> Biliverdin + NADH + H+ (R02391, EC 1.3.1.24). Catalysed by biliverdin reductase / flavin reductase: 101455152.
Bilirubin <=> Biliverdin. Bilirubin + NADP+ <=> Biliverdin + NADPH + H+ (R02393, EC 1.3.1.24). Catalysed by biliverdin reductase / flavin reductase: 101455152.
Long-chain acyl-CoA <=> Long-chain alcohol. Long-chain acyl-CoA + 2 NADPH + 2 H+ <=> Long-chain alcohol + 2 NADP+ + CoA (R10104, EC 1.2.1.84). Catalysed by alcohol-forming fatty acyl-CoA reductase: 101453869, 101456246, 101456807, 101456998, 101458333, 101459100, 101459557, 101459939, 101460880, 101461477, 101461723, 105664727, FarO (105665038).
(S)-3-Hydroxybutanoyl-CoA <=> Crotonoyl-CoA. (S)-3-Hydroxybutanoyl-CoA <=> Crotonoyl-CoA + H2O (R03026, EC 4.2.1.17). Catalysed by enoyl-CoA hydratase: Echs1 (101461746); enoyl-CoA hydratase / long-chain 3-hydroxyacyl-CoA dehydrogenase: Mtpalpha (101457240).
(S)-2-Methylbutanoyl-CoA <=> 2-Methylbut-2-enoyl-CoA. (S)-2-Methylbutanoyl-CoA + Acceptor <=> 2-Methylbut-2-enoyl-CoA + Reduced acceptor (R03172, EC 1.3.8.1, 1.3.8.5, 1.3.8.7). Catalysed by butyryl-CoA dehydrogenase: Arc42; acyl-CoA dehydrogenase: Mcad; short-chain 2-methylacyl-CoA dehydrogenase: 101448771.
Links (S)-2-Methylbutanoyl-CoA and CoA. (S)-2-Methylbutanoyl-CoA + Enzyme N6-(dihydrolipoyl)lysine <=> CoA + [Dihydrolipoyllysine-residue (2-methylpropanoyl)transferase] S-(2-methylbutanoyl)dihydrolipoyllysine (R03174, EC 2.3.1.168). Catalysed by 2-oxoisovalerate dehydrogenase E2 component (dihydrolipoyl transacylase): Dbct (101451580).
(2E,6E)-Farnesol <=> 2-trans,6-trans-Farnesal. (2E,6E)-Farnesol + NADP+ <=> 2-trans,6-trans-Farnesal + NADPH + H+ (R03264, EC 1.1.1.216). Catalysed by NADP+-dependent farnesol dehydrogenase: 101450231, 101455267, 101455328, 101455434, 101455664, 101456025, 101458801, 101461177, 101461357, 105664453.
5-Phosphoribosylamine <=> 5'-Phosphoribosylglycinamide. ATP + 5-Phosphoribosylamine + Glycine <=> ADP + Orthophosphate + 5'-Phosphoribosylglycinamide (R04144, EC 6.3.4.13). Catalysed by phosphoribosylamine--glycine ligase / phosphoribosylglycinamide formyltransferase / phosphoribosylformylglycinamidine cyclo-ligase: Gart (101453018).
5'-Phosphoribosylglycinamide <=> 5'-Phosphoribosyl-N-formylglycinamide. 10-Formyltetrahydrofolate + 5'-Phosphoribosylglycinamide <=> Tetrahydrofolate + 5'-Phosphoribosyl-N-formylglycinamide (R04325, EC 2.1.2.2). Catalysed by phosphoribosylamine--glycine ligase / phosphoribosylglycinamide formyltransferase / phosphoribosylformylglycinamidine cyclo-ligase: Gart.
5'-Phosphoribosyl-N-formylglycinamide <=> 2-(Formamido)-N1-(5'-phosphoribosyl)acetamidine. ATP + 5'-Phosphoribosyl-N-formylglycinamide + L-Glutamine + H2O <=> ADP + Orthophosphate + 2-(Formamido)-N1-(5'-phosphoribosyl)acetamidine + L-Glutamate (R04463, EC 6.3.5.3). Catalysed by phosphoribosylformylglycinamidine synthase: Pfas (101455120).
2-(Formamido)-N1-(5'-phosphoribosyl)acetamidine <=> Aminoimidazole ribotide. ATP + 2-(Formamido)-N1-(5'-phosphoribosyl)acetamidine <=> ADP + Orthophosphate + Aminoimidazole ribotide (R04208, EC 6.3.3.1). Catalysed by phosphoribosylamine--glycine ligase / phosphoribosylglycinamide formyltransferase / phosphoribosylformylglycinamidine cyclo-ligase: Gart.
1-(5-Phospho-D-ribosyl)-5-amino-4-imidazolecarboxylate <=> Aminoimidazole ribotide. 1-(5-Phospho-D-ribosyl)-5-amino-4-imidazolecarboxylate <=> Aminoimidazole ribotide + CO2 (R04209, EC 4.1.1.21). Catalysed by phosphoribosylaminoimidazole carboxylase / phosphoribosylaminoimidazole-succinocarboxamide synthase: Paics (101455100).
1-(5-Phospho-D-ribosyl)-5-amino-4-imidazolecarboxylate <=> 1-(5'-Phosphoribosyl)-5-amino-4-(N-succinocarboxamide)-imidazole. ATP + 1-(5-Phospho-D-ribosyl)-5-amino-4-imidazolecarboxylate + L-Aspartate <=> ADP + Orthophosphate + 1-(5'-Phosphoribosyl)-5-amino-4-(N-succinocarboxamide)-imidazole (R04591, EC 6.3.2.6). Catalysed by phosphoribosylaminoimidazole carboxylase / phosphoribosylaminoimidazole-succinocarboxamide synthase: Paics.
1-(5'-Phosphoribosyl)-5-amino-4-(N-succinocarboxamide)-imidazole <=> 1-(5'-Phosphoribosyl)-5-amino-4-imidazolecarboxamide. 1-(5'-Phosphoribosyl)-5-amino-4-(N-succinocarboxamide)-imidazole <=> Fumarate + 1-(5'-Phosphoribosyl)-5-amino-4-imidazolecarboxamide (R04559, EC 4.3.2.2). Catalysed by adenylosuccinate lyase: Adsl (101462532).
1-(5'-Phosphoribosyl)-5-amino-4-imidazolecarboxamide <=> 1-(5'-Phosphoribosyl)-5-formamido-4-imidazolecarboxamide. 10-Formyltetrahydrofolate + 1-(5'-Phosphoribosyl)-5-amino-4-imidazolecarboxamide <=> Tetrahydrofolate + 1-(5'-Phosphoribosyl)-5-formamido-4-imidazolecarboxamide (R04560, EC 2.1.2.3). Catalysed by phosphoribosylaminoimidazolecarboxamide formyltransferase / IMP cyclohydrolase: 101457813.
(2S,3S)-3-Hydroxy-2-methylbutanoyl-CoA <=> 2-Methylacetoacetyl-CoA. (2S,3S)-3-Hydroxy-2-methylbutanoyl-CoA + NAD+ <=> 2-Methylacetoacetyl-CoA + NADH + H+ (R04203, EC 1.1.1.178, 1.1.1.35). Catalysed by 3-hydroxyacyl-CoA dehydrogenase / 3-hydroxy-2-methylbutyryl-CoA dehydrogenase: scu (101454723).
(2S,3S)-3-Hydroxy-2-methylbutanoyl-CoA <=> 2-Methylbut-2-enoyl-CoA. (2S,3S)-3-Hydroxy-2-methylbutanoyl-CoA <=> 2-Methylbut-2-enoyl-CoA + H2O (R04204, EC 4.2.1.17). Catalysed by enoyl-CoA hydratase: Echs1; enoyl-CoA hydratase / long-chain 3-hydroxyacyl-CoA dehydrogenase: Mtpalpha.
1,7-Dimethylxanthine <=> 1,7-Dimethyluric acid. 1,7-Dimethylxanthine + Oxygen + H2O <=> 1,7-Dimethyluric acid + Hydrogen peroxide (R07977, EC 1.17.3.2). Catalysed by xanthine dehydrogenase/oxidase: 101450812, 101450997, ry (101454827), 101456672.
alpha-D-Glucose <=> alpha-D-Glucose 6-phosphate. alpha-D-Glucose + ADP <=> alpha-D-Glucose 6-phosphate + AMP (R09085, EC 2.7.1.147). Catalysed by ADP-dependent glucokinase: 101449437.
Very-long-chain (3R)-3-hydroxyacyl-CoA <=> Very-long-chain 3-oxoacyl-CoA. Very-long-chain (3R)-3-hydroxyacyl-CoA + NADP+ <=> Very-long-chain 3-oxoacyl-CoA + NADPH + H+ (R10826, EC 1.1.1.330). Catalysed by 17beta-estradiol 17-dehydrogenase / very-long-chain 3-oxoacyl-CoA reductase: spidey (101463440).
Very-long-chain (3R)-3-hydroxyacyl-CoA <=> Very-long-chain trans-2,3-dehydroacyl-CoA. Very-long-chain (3R)-3-hydroxyacyl-CoA <=> Very-long-chain trans-2,3-dehydroacyl-CoA + H2O (R10827, EC 4.2.1.134). Catalysed by very-long-chain (3R)-3-hydroxyacyl-CoA dehydratase: Hacd1 (101452332), Hacd2 (101456497).
Very-long-chain trans-2,3-dehydroacyl-CoA <=> Very-long-chain acyl-CoA. Very-long-chain acyl-CoA + NADP+ <=> Very-long-chain trans-2,3-dehydroacyl-CoA + NADPH + H+ (R10828, EC 1.3.1.93). Catalysed by very-long-chain enoyl-CoA reductase: Sc2 (101451986).
UDP-glucose <=> D-Glucose 1-phosphate. UTP + D-Glucose 1-phosphate <=> Diphosphate + UDP-glucose (R00289, EC 2.7.7.9). Catalysed by UTP--glucose-1-phosphate uridylyltransferase: UGP (101457374).
UDP-glucose <=> Amylose. UDP-glucose + Amylose <=> UDP + Amylose (R00292, EC 2.4.1.11). Catalysed by glycogen synthase: GlyS (101450392).
D-Fructose <=> D-Fructose 6-phosphate. ATP + D-Fructose <=> ADP + D-Fructose 6-phosphate (R00760, EC 2.7.1.1). Catalysed by hexokinase: 101460574, 101460894, Hex-A.
Sucrose <=> D-Fructose. Sucrose + H2O <=> D-Fructose + D-Glucose (R00801, EC 3.2.1.20). Catalysed by alpha-glucosidase: 101451645, 101451899, 101452194, 101452333, 101452558, 101458653, 101459006, 101459188, 101459365, 101459552, 101460875, 101461370, 101462844, 101463025, 110118701, 111591614.
UDP-glucose <=> alpha,alpha'-Trehalose 6-phosphate. UDP-glucose + alpha-D-Glucose 6-phosphate <=> UDP + alpha,alpha'-Trehalose 6-phosphate (R02737, EC 2.4.1.15). Catalysed by trehalose 6-phosphate synthase/phosphatase: Tps1 (101461057).
alpha,alpha'-Trehalose 6-phosphate <=> alpha,alpha-Trehalose. alpha,alpha'-Trehalose 6-phosphate + H2O <=> alpha,alpha-Trehalose + Orthophosphate (R02778, EC 3.1.3.12). Catalysed by trehalose 6-phosphate phosphatase: 101460102, 101460279, 101460706; trehalose 6-phosphate synthase/phosphatase: Tps1.
(S)-3-Methyl-2-oxopentanoic acid + Enzyme N6-(lipoyl)lysine <=> [Dihydrolipoyllysine-residue (2-methylpropanoyl)transferase] S-(2-methylbutanoyl)dihydrolipoyllysine + CO2 (R04225, EC 1.2.4.4). Catalysed by 2-oxoisovalerate dehydrogenase E1 component subunit alpha: BckdhA (101462428); 2-oxoisovalerate dehydrogenase E1 component subunit beta: BckdhB (101454325).
Enzyme N6-(dihydrolipoyl)lysine + NAD+ <=> Enzyme N6-(lipoyl)lysine + NADH + H+ (R07618, EC 1.8.1.4). Catalysed by dihydrolipoyl dehydrogenase: 101450220.

Other genes on the map:
101452080: putative inositol monophosphatase 3 [K15759; EC 3.1.3.7]

Modules complete in this genome:
C10-C20 isoprenoid biosynthesis, non-plant eukaryotes (M00367)
C5 isoprenoid biosynthesis, mevalonate pathway (M00095)
Heme biosynthesis, animals and fungi, glycine => heme (M00868)
